Metabolic pathways - Cognaticolwellia beringensis (part 7 of 9)
KEGG pathway cber01100
Organism: Cognaticolwellia beringensis (Prokaryotes > Bacteria > other Gammaproteobacteria > Cognaticolwellia)
Projected from a reference pathway through KEGG orthologs, so not all of it need apply to this organism.

[Further reactions]
- L-Glutamate <=> L-Glutamine. L-Glutamine + H2O <=> L-Glutamate + Ammonia (R00256, EC 3.5.1.2, 6.3.5.5). Catalysed by glutaminase: B5D82_12060; carbamoyl-phosphate synthase large subunit: carB; carbamoyl-phosphate synthase small subunit: B5D82_05635.
- L-Glutamate <=> D-Glutamate (R00260, EC 5.1.1.3). Catalysed by glutamate racemase: murI (B5D82_03975).
- 2-Oxoglutarate <=> L-Glutamate. 2 L-Glutamate + NADP+ <=> L-Glutamine + 2-Oxoglutarate + NADPH + H+ (R00114, EC 1.4.1.13). Catalysed by glutamate synthase (NADPH) large chain: B5D82_06695, B5D82_07250; glutamate synthase (NADPH) small chain: B5D82_06700, gltD.
- L-Glutamate <=> (S)-1-Pyrroline-5-carboxylate. (S)-1-Pyrroline-5-carboxylate + NAD+ + 2 H2O <=> L-Glutamate + NADH + H+ (R00707, EC 1.2.1.88). Catalysed by RHH-type transcriptional regulator, proline utilization regulon repressor / proline dehydrogenase / delta 1-pyrroline-5-carboxylate dehydrogenase: putA.
- 2-Oxoglutarate <=> L-Glutamate. L-Glutamate + NAD+ + H2O <=> 2-Oxoglutarate + Ammonia + NADH + H+ (R00243, EC 1.4.1.2). Catalysed by glutamate dehydrogenase: B5D82_18385.
- Glyoxylate <=> Glycolate. Glycolate + NADP+ <=> Glyoxylate + NADPH + H+ (R00465, EC 1.1.1.79). Catalysed by glyoxylate/hydroxypyruvate reductase: B5D82_13425.
- (4R)-4-Hydroxy-2-oxoglutarate <=> L-erythro-4-Hydroxyglutamate. L-erythro-4-Hydroxyglutamate + 2-Oxoglutarate <=> (4R)-4-Hydroxy-2-oxoglutarate + L-Glutamate (R05052, EC 2.6.1.1). Catalysed by aspartate aminotransferase: B5D82_08870.
- L-erythro-4-Hydroxyglutamate <=> L-1-Pyrroline-3-hydroxy-5-carboxylate. L-1-Pyrroline-3-hydroxy-5-carboxylate + NAD+ + 2 H2O <=> L-erythro-4-Hydroxyglutamate + NADH + H+ (R04444, EC 1.2.1.88). Catalysed by RHH-type transcriptional regulator, proline utilization regulon repressor / proline dehydrogenase / delta 1-pyrroline-5-carboxylate dehydrogenase: putA.
- L-erythro-4-Hydroxyglutamate <=> L-1-Pyrroline-3-hydroxy-5-carboxylate. L-1-Pyrroline-3-hydroxy-5-carboxylate + NADP+ + 2 H2O <=> L-erythro-4-Hydroxyglutamate + NADPH + H+ (R04445, EC 1.2.1.88). Catalysed by RHH-type transcriptional regulator, proline utilization regulon repressor / proline dehydrogenase / delta 1-pyrroline-5-carboxylate dehydrogenase: putA.
- L-erythro-4-Hydroxyglutamate <=> L-4-Hydroxyglutamate semialdehyde. L-erythro-4-Hydroxyglutamate + NADH + H+ <=> L-4-Hydroxyglutamate semialdehyde + NAD+ + H2O (R05051, EC 1.2.1.88). Catalysed by RHH-type transcriptional regulator, proline utilization regulon repressor / proline dehydrogenase / delta 1-pyrroline-5-carboxylate dehydrogenase: putA.
- L-Serine + Glyoxylate <=> Glycine + Hydroxypyruvate. L-Serine + Pyruvate <=> Hydroxypyruvate + L-Alanine (R00585, EC 2.6.1.51). Catalysed by alanine-glyoxylate transaminase / serine-glyoxylate transaminase / serine-pyruvate transaminase: B5D82_16660.
- Glycine <=> L-2-Amino-3-oxobutanoic acid. Acetyl-CoA + Glycine <=> CoA + L-2-Amino-3-oxobutanoic acid (R00371, EC 2.3.1.29). Catalysed by glycine C-acetyltransferase: B5D82_07300.
- Glycine <=> L-Threonine. L-Threonine <=> Glycine + Acetaldehyde (R00751, EC 4.1.2.48). Catalysed by threonine aldolase: B5D82_12045.
- L-Threonine <=> L-2-Amino-3-oxobutanoic acid. L-Threonine + NAD+ <=> L-2-Amino-3-oxobutanoic acid + NADH + H+ (R01465, EC 1.1.1.103). Catalysed by threonine 3-dehydrogenase: B5D82_07295.
- Acetate <=> Acetyl adenylate. ATP + Acetate <=> Diphosphate + Acetyl adenylate (R00316, EC 6.2.1.1). Catalysed by acetyl-CoA synthetase: acs.
- Acetyl adenylate <=> Acetyl-CoA. Acetyl adenylate + CoA <=> AMP + Acetyl-CoA (R00236, EC 6.2.1.1). Catalysed by acetyl-CoA synthetase: acs.
- Acetaldehyde <=> Acetate. Acetaldehyde + NAD+ + H2O <=> Acetate + NADH + H+ (R00710, EC 1.2.1.3). Catalysed by aldehyde dehydrogenase (NAD+): B5D82_00650, B5D82_16425.
- Acetaldehyde <=> Acetate. Acetaldehyde + NADP+ + H2O <=> Acetate + NADPH + H+ (R00711, EC 1.2.1.-). Catalysed by aldehyde dehydrogenase: B5D82_05285.
- Acetyl phosphate <=> Acetate. Acetyl phosphate + H2O <=> Acetate + Orthophosphate (R00317, EC 3.6.1.7). Catalysed by acylphosphatase: B5D82_15550.
- Pyruvate <=> Acetyl-CoA. Pyruvate + CoA + NAD+ <=> Acetyl-CoA + CO2 + NADH + H+ (R00209, EC 1.2.1.104). Catalysed by pyruvate dehydrogenase E1 component: aceE (B5D82_00515); dihydrolipoyl dehydrogenase: lpdA; pyruvate dehydrogenase E2 component (dihydrolipoyllysine-residue acetyltransferase): B5D82_00520.
- Pyruvate <=> L-Cysteine. L-Cysteine + H2O <=> Hydrogen sulfide + Pyruvate + Ammonia (R00782, EC 4.4.1.13). Catalysed by cysteine-S-conjugate beta-lyase: B5D82_18285.
- L-Cystine <=> Thiocysteine. L-Cystine + H2O <=> Pyruvate + Ammonia + Thiocysteine (R02408, EC 4.4.1.13). Catalysed by cysteine-S-conjugate beta-lyase: B5D82_18285.
- L-Cysteate <=> 3-Sulfopyruvate. L-Cysteate + 2-Oxoglutarate <=> 3-Sulfopyruvate + L-Glutamate (R02433, EC 2.6.1.1). Catalysed by aspartate aminotransferase: B5D82_08870.
- L-Cysteate <=> Pyruvate. L-Cysteate + H2O <=> Pyruvate + HSO3- + Ammonia (R07634, EC 4.4.1.25). Catalysed by L-cysteate sulfo-lyase: B5D82_04565.
- D-Alanine <=> D-Alanyl-D-alanine. ATP + 2 D-Alanine <=> ADP + Orthophosphate + D-Alanyl-D-alanine (R01150, EC 6.3.2.4). Catalysed by D-alanine-D-alanine ligase: B5D82_00405.
- Pyruvate <=> Mercaptopyruvate. Mercaptopyruvate + Thioredoxin <=> Hydrogen sulfide + Pyruvate + Thioredoxin disulfide (R03105, EC 2.8.1.2). Catalysed by thiosulfate/3-mercaptopyruvate sulfurtransferase: B5D82_10400.
- 3-Sulfinylpyruvate <=> 3-Sulfino-L-alanine. 3-Sulfino-L-alanine + 2-Oxoglutarate <=> 3-Sulfinylpyruvate + L-Glutamate (R02619, EC 2.6.1.1). Catalysed by aspartate aminotransferase: B5D82_08870.
- L-Cysteine + [Enzyme]-cysteine <=> [Enzyme]-S-sulfanylcysteine. [Enzyme]-cysteine + L-Cysteine <=> [Enzyme]-S-sulfanylcysteine + L-Alanine (R07460, EC 2.8.1.7). Catalysed by cysteine desulfurase: B5D82_02430.
- Taurine <=> Sulfoacetaldehyde. Taurine + H2O + 2 Ferricytochrome c <=> Sulfoacetaldehyde + Ammonia + 2 Ferrocytochrome c + 2 H+ (R01685, EC 1.4.2.-). Catalysed by taurine dehydrogenase large subunit: B5D82_11815.
- Mercaptopyruvate <=> L-Cysteine. L-Cysteine + 2-Oxoglutarate <=> Mercaptopyruvate + Glutamate (R00896, EC 2.6.1.1). Catalysed by aspartate aminotransferase: B5D82_08870.
- Phosphoenolpyruvate <=> Pyruvate. Nucleoside triphosphate + Pyruvate <=> NDP + Phosphoenolpyruvate (R02320, EC 2.7.1.40). Catalysed by pyruvate kinase: pyk.
- Oxaloacetate <=> L-Aspartate. L-Aspartate + H2O + Oxygen <=> Oxaloacetate + Ammonia + Hydrogen peroxide (R00357, EC 1.4.3.16). Catalysed by L-aspartate oxidase: B5D82_11940.
- Oxaloacetate <=> Pyruvate. Oxaloacetate + 2 Sodium cation <=> Pyruvate + CO2 + 2 Sodium cation (R12212, EC 7.2.4.2). Catalysed by oxaloacetate decarboxylase (Na+ extruding) subunit alpha: oadA (B5D82_02930); oxaloacetate decarboxylase (Na+ extruding) subunit gamma: B5D82_02925; carboxybiotin decarboxylase: B5D82_02935.
- Glycine + Glyoxylate <=> D-erythro-3-Hydroxyaspartate. D-erythro-3-Hydroxyaspartate <=> Glycine + Glyoxylate (R09718, EC 4.1.3.41). Catalysed by 3-hydroxy-D-aspartate aldolase: B5D82_18810.
- D-erythro-3-Hydroxyaspartate <=> Iminoaspartate. D-erythro-3-Hydroxyaspartate <=> Iminoaspartate + H2O (R13464, EC 4.2.1.184). Catalysed by (3S)-3-hydroxy-D-aspartate dehydratase: B5D82_18805.
- Glyoxylate <=> Glycolate. Glycolate + NAD+ <=> Glyoxylate + NADH + H+ (R00717, EC 1.1.1.29). Catalysed by glycerate dehydrogenase: B5D82_11820.
- 2-Oxoglutarate <=> Succinyl-CoA. 2-Oxoglutarate + CoA + NAD+ <=> Succinyl-CoA + CO2 + NADH + H+ (R08549, EC 1.2.1.105). Catalysed by 2-oxoglutarate dehydrogenase E1 component: B5D82_16630; dihydrolipoyl dehydrogenase: lpdA; 2-oxoglutarate dehydrogenase E2 component (dihydrolipoamide succinyltransferase): B5D82_16635.
- D-Glutamate <=> D-Glutamine. D-Glutamine + H2O <=> D-Glutamate + Ammonia (R01579, EC 3.5.1.2). Catalysed by glutaminase: B5D82_12060.
- 2-Methylpropanoyl-CoA <=> 2-Methylprop-2-enoyl-CoA. 2-Methylpropanoyl-CoA + Acceptor <=> 2-Methylprop-2-enoyl-CoA + Reduced acceptor (R02661, EC 1.3.8.7). Catalysed by acyl-CoA dehydrogenase: B5D82_17950.
- 2-Methylprop-2-enoyl-CoA <=> (S)-3-Hydroxyisobutyryl-CoA. 2-Methylprop-2-enoyl-CoA + H2O <=> (S)-3-Hydroxyisobutyryl-CoA (R04224, EC 4.2.1.17). Catalysed by enoyl-CoA hydratase: B5D82_11035; 3-hydroxyacyl-CoA dehydrogenase / enoyl-CoA hydratase / 3-hydroxybutyryl-CoA epimerase: B5D82_02050; 3-hydroxyacyl-CoA dehydrogenase / enoyl-CoA hydratase / 3-hydroxybutyryl-CoA epimerase / enoyl-CoA isomerase: B5D82_10725.
- (S)-Methylmalonate semialdehyde <=> Propanoyl-CoA. (S)-Methylmalonate semialdehyde + CoA + NAD+ <=> Propanoyl-CoA + CO2 + NADH + H+ (R00935, EC 1.2.1.27). Catalysed by malonate-semialdehyde dehydrogenase (acetylating) / methylmalonate-semialdehyde dehydrogenase: mmsA.
- (S)-Methylmalonate semialdehyde <=> Methylmalonate. (S)-Methylmalonate semialdehyde + NAD+ + H2O <=> Methylmalonate + NADH + H+ (R03869, EC 1.2.1.3). Catalysed by aldehyde dehydrogenase (NAD+): B5D82_00650, B5D82_16425.
- (S)-Methylmalonate semialdehyde <=> L-3-Aminoisobutanoate. L-Alanine + (S)-Methylmalonate semialdehyde <=> Pyruvate + L-3-Aminoisobutanoate (R04187, EC 2.6.1.18). Catalysed by beta-alanine--pyruvate transaminase: B5D82_13895.
- (S)-Methylmalonate semialdehyde <=> L-3-Aminoisobutanoate. L-3-Aminoisobutanoate + 2-Oxoglutarate <=> (S)-Methylmalonate semialdehyde + L-Glutamate (R04188, EC 2.6.1.22). Catalysed by 4-aminobutyrate aminotransferase / (S)-3-amino-2-methylpropionate transaminase / 5-aminovalerate transaminase: gabT.
- 2-Methylpropanoyl-CoA <=> [Dihydrolipoyllysine-residue (2-methylpropanoyl)transferase] S-(2-methylpropanoyl)dihydrolipoyllysine. 2-Methylpropanoyl-CoA + Enzyme N6-(dihydrolipoyl)lysine <=> CoA + [Dihydrolipoyllysine-residue (2-methylpropanoyl)transferase] S-(2-methylpropanoyl)dihydrolipoyllysine (R02662, EC 2.3.1.168). Catalysed by 2-oxoisovalerate dehydrogenase E2 component (dihydrolipoyl transacylase): B5D82_13625.
- D-Phenylalanine <=> Phenylpyruvate. D-Phenylalanine + H2O + Quinone <=> Phenylpyruvate + Ammonia + Hydroquinone (R01374, EC 1.4.5.1). Catalysed by D-amino-acid dehydrogenase: B5D82_14625.
- Phenylpyruvate <=> 2-Hydroxyphenylacetate. Phenylpyruvate + Oxygen <=> 2-Hydroxyphenylacetate + CO2 (R01372, EC 1.13.11.27). Catalysed by 4-hydroxyphenylpyruvate dioxygenase: hppD.
- 2-Phenylacetamide <=> Phenylacetic acid. 2-Phenylacetamide + H2O <=> Phenylacetic acid + Ammonia (R02540, EC 3.5.1.4). Catalysed by amidase: B5D82_00970, B5D82_11190.
- L-Phenylalanine <=> 2-Phenylacetamide. L-Phenylalanine + Oxygen <=> 2-Phenylacetamide + CO2 (R00698, EC 1.11.1.21). Catalysed by catalase-peroxidase: katG (B5D82_08385).
- L-Phenylalanine <=> L-Tyrosine. Tetrahydrobiopterin + L-Phenylalanine + Oxygen <=> Dihydrobiopterin + L-Tyrosine + H2O (R01795, EC 1.14.16.1). Catalysed by phenylalanine-4-hydroxylase: B5D82_03140.
- Mandelonitrile <=> Prunasin. Prunasin + H2O <=> Mandelonitrile + D-Glucose (R02558, EC 3.2.1.21). Catalysed by beta-glucosidase: B5D82_04375.
- Prunasin <=> Amygdalin. Prunasin + D-Glucose <=> Amygdalin + H2O (R02985, EC 3.2.1.21). Catalysed by beta-glucosidase: B5D82_04375.
- Quercetin <=> Isoquercitrin. Isoquercitrin + H2O <=> Quercetin + beta-D-Glucose (R13065, EC 3.2.1.21). Catalysed by beta-glucosidase: B5D82_04375.
- 4-Coumaryl alcohol <=> p-Hydroxyphenyl lignin (R04007, EC 1.11.1.21). Catalysed by catalase-peroxidase: katG.
- Coniferyl alcohol <=> Guaiacyl lignin (R02596, EC 1.11.1.21). Catalysed by catalase-peroxidase: katG.
- Sinapyl alcohol <=> Syringyl lignin (R03919, EC 1.11.1.21). Catalysed by catalase-peroxidase: katG.
- Itaconate <=> Itaconyl-CoA. ATP + Itaconate + CoA <=> ADP + Orthophosphate + Itaconyl-CoA (R02404, EC 6.2.1.5). Catalysed by succinyl-CoA synthetase alpha subunit: B5D82_16645; succinyl-CoA synthetase beta subunit: B5D82_16640.
- 2-Aminomuconate <=> gamma-Oxalocrotonate. 2-Aminomuconate + H2O <=> gamma-Oxalocrotonate + Ammonia (R03887, EC 3.5.99.5). Catalysed by 2-aminomuconate deaminase: B5D82_03520.
- GTP <=> GMP. GTP + H2O <=> GMP + Diphosphate (R00426, EC 3.6.1.9). Catalysed by nucleoside triphosphate diphosphatase: B5D82_12035.
- GTP <=> Guanosine 3'-diphosphate 5'-triphosphate. ATP + GTP <=> AMP + Guanosine 3'-diphosphate 5'-triphosphate (R00429, EC 2.7.6.5). Catalysed by GTP pyrophosphokinase: B5D82_12015; GTP diphosphokinase / guanosine-3',5'-bis(diphosphate) 3'-diphosphatase: B5D82_08830.
- Guanosine 3'-diphosphate 5'-triphosphate <=> Guanosine 3',5'-bis(diphosphate). Guanosine 3'-diphosphate 5'-triphosphate + H2O <=> Guanosine 3',5'-bis(diphosphate) + Orthophosphate (R03409, EC 3.6.1.11, 3.6.1.40). Catalysed by exopolyphosphatase / guanosine-5'-triphosphate,3'-diphosphate pyrophosphatase: B5D82_08535.
- Guanosine 3',5'-bis(diphosphate) <=> GDP. Guanosine 3',5'-bis(diphosphate) + H2O <=> GDP + Diphosphate (R00336, EC 3.1.7.2). Catalysed by GTP diphosphokinase / guanosine-3',5'-bis(diphosphate) 3'-diphosphatase: B5D82_08830.
- GDP <=> GTP. GTP + Pyruvate <=> GDP + Phosphoenolpyruvate (R00430, EC 2.7.1.40). Catalysed by pyruvate kinase: pyk.
- GTP <=> 3',5'-Cyclic GMP. GTP <=> 3',5'-Cyclic GMP + Diphosphate (R00434, EC 4.6.1.1). Catalysed by adenylate cyclase: B5D82_13340.
- GMP <=> Guanosine. ATP + Guanosine <=> ADP + GMP (R01228, EC 2.7.1.73). Catalysed by inosine kinase: B5D82_18780.
- Xanthosine 5'-phosphate <=> Xanthosine. Xanthosine 5'-phosphate + H2O <=> Xanthosine + Orthophosphate (R02719, EC 3.1.3.5). Catalysed by 5'/3'-nucleotidase: B5D82_03060.
- Xanthosine <=> Xanthine. Xanthosine + Orthophosphate <=> Xanthine + alpha-D-Ribose 1-phosphate (R02297, EC 2.4.2.1). Catalysed by purine-nucleoside phosphorylase: deoD; purine/pyrimidine-nucleoside phosphorylase: B5D82_08730.
- dGTP <=> dGMP. dGTP + H2O <=> dGMP + Diphosphate (R01855, EC 3.6.1.-). Catalysed by XTP/dITP diphosphohydrolase: B5D82_03905.
- dGTP <=> Deoxyguanosine. dGTP + H2O <=> Deoxyguanosine + Triphosphate (R01856, EC 3.1.5.1). Catalysed by dGTPase: B5D82_13645.
- Deoxyguanosine <=> dGMP. dGMP + H2O <=> Deoxyguanosine + Orthophosphate (R01968, EC 3.1.3.5, 3.1.3.89). Catalysed by 5'/3'-nucleotidase: B5D82_03060; 5'-deoxynucleotidase: B5D82_18750.
- Deoxyguanosine <=> Guanine. Deoxyguanosine + Orthophosphate <=> Guanine + 2-Deoxy-D-ribose 1-phosphate (R01969, EC 2.4.2.1). Catalysed by purine-nucleoside phosphorylase: deoD.
- Dihydrofolate <=> Folate. Dihydrofolate + NAD+ <=> Folate + NADH + H+ (R02235, EC 1.5.1.3). Catalysed by dihydrofolate reductase: B5D82_01340.
- Folate <=> Tetrahydrofolate. Tetrahydrofolate + 2 NAD+ <=> Folate + 2 NADH + 2 H+ (R00937, EC 1.5.1.3). Catalysed by dihydrofolate reductase: B5D82_01340.
- Tetrahydrofolate <=> 10-Formyltetrahydrofolate. 10-Formyltetrahydrofolate + H2O <=> Formate + Tetrahydrofolate (R00944, EC 3.5.1.10). Catalysed by formyltetrahydrofolate deformylase: purU (B5D82_04840), purU (B5D82_07175).
- Folinic acid <=> 5,10-Methenyltetrahydrofolate. ATP + Folinic acid + H+ <=> ADP + Orthophosphate + 5,10-Methenyltetrahydrofolate (R02301, EC 6.3.3.2). Catalysed by 5-formyltetrahydrofolate cyclo-ligase: B5D82_01795.
- Tetrahydrofolate <=> 10-Formyltetrahydrofolate. L-Methionyl-tRNA + 10-Formyltetrahydrofolate <=> Tetrahydrofolate + N-Formylmethionyl-tRNA (R03940, EC 2.1.2.9). Catalysed by methionyl-tRNA formyltransferase: B5D82_07005, B5D82_08055, B5D82_16775.
- Tetrahydrofolate <=> 5,10-Methenyltetrahydrofolate. 5'-Phosphoribosylglycinamide + 5,10-Methenyltetrahydrofolate + H2O <=> 5'-Phosphoribosyl-N-formylglycinamide + Tetrahydrofolate (R04326, EC 2.1.2.2). Catalysed by phosphoribosylglycinamide formyltransferase 1: B5D82_19345.
- Folate <=> Tetrahydrofolate. Tetrahydrofolate + 2 NADP+ <=> Folate + 2 NADPH + 2 H+ (R00940, EC 1.5.1.3). Catalysed by dihydrofolate reductase: B5D82_01340.
- Dihydrofolate <=> Folate. Dihydrofolate + NADP+ <=> Folate + NADPH + H+ (R02236, EC 1.5.1.3). Catalysed by dihydrofolate reductase: B5D82_01340.
- L-Methionine <=> Methanethiol. O-Acetyl-L-homoserine + Methanethiol <=> L-Methionine + Acetate (R00651, EC 2.5.1.49). Catalysed by O-acetylhomoserine (thiol)-lyase: B5D82_19395.
- Thiosulfate <=> Sulfite. Thiosulfate + Cyanide ion <=> Sulfite + Thiocyanate (R01931, EC 2.8.1.1). Catalysed by thiosulfate/3-mercaptopyruvate sulfurtransferase: B5D82_10400; thiosulfate sulfurtransferase: B5D82_07290; thiosulfate sulfurtransferase: B5D82_05650.
- P1,P4-Bis(5'-adenosyl)tetraphosphate <=> ADP. P1,P4-Bis(5'-adenosyl)tetraphosphate + H2O <=> 2 ADP (R00125, EC 3.6.1.41). Catalysed by bis(5'-nucleosyl)-tetraphosphatase (symmetrical): B5D82_01350.
- AMP <=> Adenine. AMP + H2O <=> Adenine + D-Ribose 5-phosphate (R00182, EC 3.2.2.4). Catalysed by pyrimidine/purine-5'-nucleotide nucleosidase: B5D82_16170.
- Adenosine <=> Adenine. Adenosine + Orthophosphate <=> Adenine + alpha-D-Ribose 1-phosphate (R01561, EC 2.4.2.1). Catalysed by purine-nucleoside phosphorylase: deoD; purine-nucleoside/S-methyl-5'-thioadenosine phosphorylase / adenosine deaminase: B5D82_14795; purine/pyrimidine-nucleoside phosphorylase: B5D82_08730.
- AMP <=> Adenine. AMP + Diphosphate <=> Adenine + 5-Phospho-alpha-D-ribose 1-diphosphate (R00190, EC 2.4.2.7). Catalysed by adenine phosphoribosyltransferase: B5D82_03265.
- ATP <=> AMP. ATP + H2O <=> AMP + Diphosphate (R00087, EC 3.6.1.9). Catalysed by nucleoside triphosphate diphosphatase: B5D82_12035.
- ATP <=> 3',5'-Cyclic AMP. ATP <=> 3',5'-Cyclic AMP + Diphosphate (R00089, EC 4.6.1.1). Catalysed by adenylate cyclase: B5D82_13340.
- 3',5'-Cyclic AMP <=> AMP. 3',5'-Cyclic AMP + H2O <=> AMP (R00191, EC 3.1.4.53). Catalysed by 3',5'-cyclic-AMP phosphodiesterase: B5D82_12675.
- dATP <=> dADP. dATP + Pyruvate <=> dADP + Phosphoenolpyruvate (R01138, EC 2.7.1.40). Catalysed by pyruvate kinase: pyk.
- dADP <=> dAMP. ATP + dAMP <=> ADP + dADP (R01547, EC 2.7.4.3). Catalysed by adenylate kinase: B5D82_16005.
- dAMP <=> Deoxyadenosine. dAMP + H2O <=> Deoxyadenosine + Orthophosphate (R02088, EC 3.1.3.5, 3.1.3.89). Catalysed by 5'/3'-nucleotidase: B5D82_03060; 5'-deoxynucleotidase: B5D82_18750.
- Deoxyadenosine <=> Deoxyinosine. Deoxyadenosine + H2O <=> Deoxyinosine + Ammonia (R02556, EC 3.5.4.4). Catalysed by adenosine deaminase: B5D82_16900.
- Deoxyadenosine <=> Adenine. Deoxyadenosine + Orthophosphate <=> Adenine + 2-Deoxy-D-ribose 1-phosphate (R02557, EC 2.4.2.1). Catalysed by purine-nucleoside phosphorylase: deoD.
- Sulfite <=> Sulfate. Sulfite + Oxygen + H2O <=> Sulfate + Hydrogen peroxide (R00533, EC 1.8.3.1). Catalysed by sulfite oxidase: B5D82_04190.
- L-Methionine <=> Methanethiol. L-Methionine + H2O <=> Methanethiol + Ammonia + 2-Oxobutanoate (R00654, EC 4.4.1.11). Catalysed by methionine-gamma-lyase: megL (B5D82_03780).
- L-Methionine <=> L-Methionine S-oxide. L-Methionine + Thioredoxin disulfide + H2O <=> L-Methionine S-oxide + Thioredoxin (R02025, EC 1.8.4.14). Catalysed by L-methionine (R)-S-oxide reductase: B5D82_18440.
- Cob(I)yrinate a,c diamide <=> Adenosyl cobyrinate a,c diamide. Cob(I)yrinate a,c diamide + ATP <=> Adenosyl cobyrinate a,c diamide + Triphosphate (R05220, EC 2.5.1.17). Catalysed by cob(I)alamin adenosyltransferase: cobO.
- 1-(5'-Phosphoribosyl)-5-amino-4-imidazolecarboxamide <=> 5-Amino-4-imidazolecarboxyamide. 1-(5'-Phosphoribosyl)-5-amino-4-imidazolecarboxamide + Diphosphate <=> 5-Amino-4-imidazolecarboxyamide + 5-Phospho-alpha-D-ribose 1-diphosphate (R04378, EC 2.4.2.7). Catalysed by adenine phosphoribosyltransferase: B5D82_03265.
- IMP <=> Inosine. ATP + Inosine <=> ADP + IMP (R01131, EC 2.7.1.73). Catalysed by inosine kinase: B5D82_18780.
- Hypoxanthine <=> Deoxyinosine. Deoxyinosine + Orthophosphate <=> Hypoxanthine + 2-Deoxy-D-ribose 1-phosphate (R02748, EC 2.4.2.1). Catalysed by purine-nucleoside phosphorylase: deoD.
- Dimethylallyl diphosphate <=> tRNA containing 6-isopentenyladenosine. Dimethylallyl diphosphate + tRNA adenine <=> Diphosphate + tRNA containing 6-isopentenyladenosine (R01122, EC 2.5.1.75). Catalysed by tRNA dimethylallyltransferase: B5D82_09820, B5D82_11520.
- 3-Methyl-2-oxobutanoic acid <=> L-Valine. L-Valine + Pyruvate <=> 3-Methyl-2-oxobutanoic acid + L-Alanine (R01215, EC 2.6.1.66). Catalysed by valine--pyruvate aminotransferase: B5D82_11095; alanine-synthesizing transaminase: B5D82_18745.
- 3-Methyl-2-oxobutanoic acid <=> L-Valine. L-Valine + H2O + NAD+ <=> 3-Methyl-2-oxobutanoic acid + Ammonia + NADH + H+ (R01434, EC 1.4.1.9). Catalysed by leucine dehydrogenase: B5D82_18200.
- 3-Methyl-2-oxobutanoic acid <=> [Dihydrolipoyllysine-residue (2-methylpropanoyl)transferase] S-(2-methylpropanoyl)dihydrolipoyllysine. 3-Methyl-2-oxobutanoic acid + Enzyme N6-(lipoyl)lysine <=> [Dihydrolipoyllysine-residue (2-methylpropanoyl)transferase] S-(2-methylpropanoyl)dihydrolipoyllysine + CO2 (R01701, EC 1.2.4.4). Catalysed by 2-oxoisovalerate dehydrogenase E1 component subunit alpha: B5D82_13615; 2-oxoisovalerate dehydrogenase E1 component subunit beta: B5D82_13620; 2-oxoisovalerate dehydrogenase E1 component: B5D82_11665.
- 2-Oxobutanoate <=> 2-(alpha-Hydroxypropyl)thiamine diphosphate. 2-Oxobutanoate + Thiamin diphosphate <=> 2-(alpha-Hydroxypropyl)thiamine diphosphate + CO2 (R10996, EC 1.2.4.4). Catalysed by 2-oxoisovalerate dehydrogenase E1 component subunit alpha: B5D82_13615; 2-oxoisovalerate dehydrogenase E1 component subunit beta: B5D82_13620; 2-oxoisovalerate dehydrogenase E1 component: B5D82_11665.
- 2-(alpha-Hydroxypropyl)thiamine diphosphate <=> Enzyme N6-(S-propyldihydrolipoyl)lysine. 2-(alpha-Hydroxypropyl)thiamine diphosphate + Enzyme N6-(lipoyl)lysine <=> Enzyme N6-(S-propyldihydrolipoyl)lysine + Thiamin diphosphate (R10997, EC 1.2.4.4). Catalysed by 2-oxoisovalerate dehydrogenase E1 component subunit alpha: B5D82_13615; 2-oxoisovalerate dehydrogenase E1 component subunit beta: B5D82_13620; 2-oxoisovalerate dehydrogenase E1 component: B5D82_11665.
- (S)-3-Methyl-2-oxopentanoic acid <=> L-Isoleucine. L-Isoleucine + NAD+ + H2O <=> (S)-3-Methyl-2-oxopentanoic acid + Ammonia + NADH + H+ (R02196, EC 1.4.1.9). Catalysed by leucine dehydrogenase: B5D82_18200.
- (S)-3-Methyl-2-oxopentanoic acid <=> [Dihydrolipoyllysine-residue (2-methylpropanoyl)transferase] S-(2-methylbutanoyl)dihydrolipoyllysine. (S)-3-Methyl-2-oxopentanoic acid + Enzyme N6-(lipoyl)lysine <=> [Dihydrolipoyllysine-residue (2-methylpropanoyl)transferase] S-(2-methylbutanoyl)dihydrolipoyllysine + CO2 (R04225, EC 1.2.4.4). Catalysed by 2-oxoisovalerate dehydrogenase E1 component subunit alpha: B5D82_13615; 2-oxoisovalerate dehydrogenase E1 component subunit beta: B5D82_13620; 2-oxoisovalerate dehydrogenase E1 component: B5D82_11665.
- (S)-2-Methylbutanoyl-CoA <=> [Dihydrolipoyllysine-residue (2-methylpropanoyl)transferase] S-(2-methylbutanoyl)dihydrolipoyllysine. (S)-2-Methylbutanoyl-CoA + Enzyme N6-(dihydrolipoyl)lysine <=> CoA + [Dihydrolipoyllysine-residue (2-methylpropanoyl)transferase] S-(2-methylbutanoyl)dihydrolipoyllysine (R03174, EC 2.3.1.168). Catalysed by 2-oxoisovalerate dehydrogenase E2 component (dihydrolipoyl transacylase): B5D82_13625.
- D-Fructose <=> D-Fructose 6-phosphate. ATP + D-Fructose <=> ADP + D-Fructose 6-phosphate (R00760, EC 2.7.1.4). Catalysed by fructokinase: B5D82_05555.
- D-Fructose 1-phosphate <=> Glycerone phosphate. D-Fructose 1-phosphate <=> Glycerone phosphate + D-Glyceraldehyde (R02568, EC 4.1.2.13). Catalysed by fructose-bisphosphate aldolase, class II: B5D82_01425, B5D82_15270.
- alpha-D-Glucose <=> beta-D-Glucose (R01602, EC 5.1.3.3). Catalysed by aldose 1-epimerase: B5D82_11680, B5D82_14400.
- beta-D-Glucose <=> beta-D-Glucose 6-phosphate. ATP + beta-D-Glucose <=> ADP + beta-D-Glucose 6-phosphate (R01600, EC 2.7.1.2). Catalysed by glucokinase: B5D82_17030.
- CTP <=> CMP. CTP + H2O <=> CMP + Diphosphate (R00515, EC 3.6.1.9, 3.6.1.-). Catalysed by nucleoside triphosphate diphosphatase: B5D82_12035; nucleoside triphosphate pyrophosphatase: B5D82_00175.
- CMP <=> Cytosine. CMP + H2O <=> Cytosine + D-Ribose 5-phosphate (R00510, EC 3.2.2.10). Catalysed by pyrimidine/purine-5'-nucleotide nucleosidase: B5D82_16170.
- CMP <=> Cytidine. CMP + H2O <=> Cytidine + Orthophosphate (R00511, EC 3.1.3.5). Catalysed by 5'/3'-nucleotidase: B5D82_03060.
- Cytidine <=> Uridine. Cytidine + H2O <=> Uridine + Ammonia (R01878, EC 3.5.4.5). Catalysed by cytidine deaminase: B5D82_18260.
- Cytidine <=> Cytosine. Cytidine + Orthophosphate <=> Cytosine + alpha-D-Ribose 1-phosphate (R02296, EC 2.4.2.2). Catalysed by purine/pyrimidine-nucleoside phosphorylase: B5D82_08730.
- CMP <=> Cytidine. ATP + Cytidine <=> ADP + CMP (R00513, EC 2.7.1.48). Catalysed by uridine kinase: B5D82_18235.
- CMP <=> Cytidine. UTP + Cytidine <=> UDP + CMP (R00516). Catalysed by uridine kinase: B5D82_18235.
- CMP <=> Cytidine. GTP + Cytidine <=> GDP + CMP (R00517, EC 2.7.1.48). Catalysed by uridine kinase: B5D82_18235.
- CMP <=> Cytidine. dATP + Cytidine <=> dADP + CMP (R01548). Catalysed by uridine kinase: B5D82_18235.
- CMP <=> Cytidine. dGTP + Cytidine <=> dGDP + CMP (R02091). Catalysed by uridine kinase: B5D82_18235.
- CMP <=> Cytidine. dCTP + Cytidine <=> dCDP + CMP (R02371). Catalysed by uridine kinase: B5D82_18235.
- CMP <=> Cytidine. dUTP + Cytidine <=> dUDP + CMP (R02372). Catalysed by uridine kinase: B5D82_18235.
- CDP <=> CMP. ATP + CMP <=> ADP + CDP (R00512, EC 2.7.4.25). Catalysed by CMP/dCMP kinase: B5D82_16860.
- dCTP <=> dUTP. dCTP + H2O <=> dUTP + Ammonia (R02325, EC 3.5.4.13). Catalysed by dCTP deaminase: B5D82_04620.
- dUDP <=> dUMP. ATP + dUMP <=> ADP + dUDP (R02098, EC 2.7.4.9). Catalysed by dTMP kinase: B5D82_18505.
- Glutaconyl-1-CoA <=> Crotonoyl-CoA. Glutaconyl-1-CoA <=> Crotonoyl-CoA + CO2 (R03028, EC 1.3.8.6, 7.2.4.5). Catalysed by carboxybiotin decarboxylase: B5D82_02935.
- L-Serine <=> Dehydroalanine. L-Serine <=> Dehydroalanine + H2O (R00590, EC 4.3.1.17). Catalysed by L-serine dehydratase: B5D82_04835, B5D82_13800.
- L-Serine <=> 5,10-Methylenetetrahydromethanopterin. L-Serine + 5,6,7,8-Tetrahydromethanopterin <=> 5,10-Methylenetetrahydromethanopterin + Glycine + H2O (R09099, EC 2.1.2.1). Catalysed by glycine hydroxymethyltransferase: glyA.
- Chitin <=> N-Acetyl-D-glucosamine. Chitin + H2O <=> N-Acetyl-D-glucosamine + Chitin (R01206, EC 3.2.1.14). Catalysed by chitinase: B5D82_08095.
- N-Acetyl-D-glucosamine <=> N-Acetyl-alpha-D-glucosamine 1-phosphate. N-Acetyl-D-glucosamine + ATP <=> N-Acetyl-alpha-D-glucosamine 1-phosphate + ADP (R08968, EC 2.7.1.162, 2.7.1.-). Catalysed by N-acetylmuramate 1-kinase: B5D82_01380.
- Chitin <=> Chitobiose. Chitin + H2O <=> Chitobiose + Chitin (R02334, EC 3.2.1.14). Catalysed by chitinase: B5D82_08095.
- Chitobiose <=> N-Acetyl-D-glucosamine. Chitobiose + H2O <=> 2 N-Acetyl-D-glucosamine (R00022, EC 3.2.1.52). Catalysed by beta-N-acetylhexosaminidase: B5D82_14960.
- Uroporphyrinogen I <=> Coproporphyrinogen I. Uroporphyrinogen I <=> Coproporphyrinogen I + 4 CO2 (R04972, EC 4.1.1.37). Catalysed by uroporphyrinogen decarboxylase: B5D82_10620.
